inosine 5'-phosphate degradation in Phenylobacterium zucineum
Subsystem of Phenylobacterium-zucineum (paromita98/RECONSTRUCTION-OF-GENOME-SCALE-METABOLIC-MODEL), a genome-scale metabolic model of Phenylobacterium zucineum. It holds 30 reactions and 2 genes.

- H2O + AMP -> Phosphate + Adenosine in the cytosol. Adenosine 5'-monophosphate phosphohydrolase (EC 3.1.3.5), no gene assigned.
- Phosphate + Adenosine <-> Adenine + Ribose 1-phosphate in the cytosol. Adenosine:phosphate alpha-D-ribosyltransferase (EC 2.4.2.1), no gene assigned.
- Phosphate + Deoxyadenosine <-> Adenine + deoxyribose-1-phosphate in the cytosol. Deoxyadenosine:orthophosphate ribosyltransferase (EC 2.4.2.1), no gene assigned.
- Phosphate + Deoxyguanosine <-> Guanine + deoxyribose-1-phosphate in the cytosol. Deoxyguanosine:orthophosphate ribosyltransferase (EC 2.4.2.1), no gene assigned.
- Phosphate + Guanosine <-> Ribose 1-phosphate + Guanine in the cytosol. guanosine:phosphate alpha-D-ribosyltransferase (EC 2.4.2.1), no gene assigned.
- Phosphate + Inosine <-> Ribose 1-phosphate + HYXN in the cytosol. inosine:phosphate alpha-D-ribosyltransferase (EC 2.4.2.1), no gene assigned.
- H2O + NAD + HYXN <-> H+ + NADH + XAN in the cytosol. hypoxanthine:NAD+ oxidoreductase (EC 1.17.1.4, 1.1.1.204), encoded by NC_011144_1_810908_813076.
- H2O + NAD + XAN <-> H+ + NADH + Urate in the cytosol. xanthine:NAD+ oxidoreductase (EC 1.17.1.4, 1.1.1.204), encoded by NC_011144_1_810908_813076.
- Phosphate + Deoxyinosine <-> HYXN + deoxyribose-1-phosphate in the cytosol. Deoxyinosine:orthophosphate ribosyltransferase (EC 2.4.2.1), no gene assigned.
- Phosphate + Deoxyuridine <-> Uracil + deoxyribose-1-phosphate in the cytosol. deoxyuridine:orthophosphate 2-deoxy-D-ribosyltransferase (EC 2.4.2.1), no gene assigned.
- Phosphate + Nebularine <-> Ribose 1-phosphate + Purine in the cytosol. purine-nucleoside:phosphate ribosyltransferase (EC 2.4.2.1), no gene assigned.
- H2O + CMP -> Phosphate + Cytidine in the cytosol. Cytidine-5'-monophosphate phosphohydrolase (EC 3.1.3.5), no gene assigned.
- H2O + UMP -> Phosphate + Uridine in the cytosol. Uridine 5'-monophosphate phosphohydrolase (EC 3.1.3.5), no gene assigned.
- H2O + IMP -> Phosphate + Inosine in the cytosol. Inosine 5'-monophosphate phosphohydrolase (EC 3.1.3.5), no gene assigned.
- H2O + NAD + IMP <-> H+ + NADH + XMP in the cytosol. IMP:NAD+ oxidoreductase (EC 1.1.1.205, 1.2.1.14), encoded by NC_011144_1_1603178_1604617.
- H2O + XMP -> Phosphate + Xanthosine in the cytosol. Xanthosine 5'-phosphate phosphohydrolase (EC 3.1.3.5), no gene assigned.
- Phosphate + Xanthosine -> Ribose 1-phosphate + XAN in the cytosol. Xanthosine:orthophosphate ribosyltransferase (EC 2.4.2.1), no gene assigned.
- H2O + GMP -> Phosphate + Guanosine in the cytosol. Guanosine 5'-monophosphate phosphohydrolase (EC 3.1.3.5), no gene assigned.
- H2O + dTMP -> Phosphate + Thymidine in the cytosol. Thymidylate 5'-phosphohydrolase (EC 3.1.3.5), no gene assigned.
- H2O + dCMP -> Phosphate + Deoxycytidine in the cytosol. 2'-Deoxycytidine 5'-monophosphate phosphohydrolase (EC 3.1.3.5), no gene assigned.
- H2O + dGMP -> Phosphate + Deoxyguanosine in the cytosol. 2'-Deoxyguanosine 5'-monophosphate phosphohydrolase (EC 3.1.3.5), no gene assigned.
- H2O + dAMP -> Phosphate + Deoxyadenosine in the cytosol. 2'-Deoxyadenosine 5'-monophosphate phosphohydrolase (EC 3.1.3.5), no gene assigned.
- H2O + dUMP -> Phosphate + Deoxyuridine in the cytosol. 2'-Deoxyuridine 5'-monophosphate phosphohydrolase (EC 3.1.3.5), no gene assigned.
- H2O + Nicotinamide ribonucleotide -> Phosphate + N-Ribosylnicotinamide in the cytosol. Nicotinamide ribonucleotide phosphohydrolase (EC 3.1.3.5), no gene assigned.
- Phosphate + N-Ribosylnicotinamide -> H+ + Nicotinamide + Ribose 1-phosphate in the cytosol. N-Ribosylnicotinamide:orthophosphate ribosyltransferase (EC 2.4.2.1), no gene assigned.
- H2O + Nicotinate ribonucleotide -> Phosphate + Nicotinate D-ribonucleoside in the cytosol. Nicotinate D-ribonucleotide phosphohydrolase (EC 3.1.3.5), no gene assigned.
- Phosphate + Nicotinate D-ribonucleoside -> H+ + Ribose 1-phosphate + Niacin in the cytosol. Nicotinate D-ribonucleoside:orthophosphate ribosyltransferase (EC 2.4.2.1), no gene assigned.
- H2O + 5'-Ribonucleotide -> H+ + Phosphate + Ribonucleoside in the cytosol. 5'-ribonucleotide phosphohydrolase (EC 3.1.3.5), no gene assigned.
- H2O + dIMP -> Phosphate + Deoxyinosine in the cytosol. 5'-nucleotidase (dIMP) (EC 3.1.3.5), no gene assigned.
- H2O + NAD + 6-Thioinosine 5'-monophosphate <-> H+ + NADH + 6-Thioxanthine 5'-monophosphate in the cytosol. 6-thioinosine 5'-monophosphate:NAD+ oxidoreductase (EC 1.1.1.205, 1.2.1.14), encoded by NC_011144_1_1603178_1604617.

Genes: NC_011144_1_1603178_1604617, NC_011144_1_810908_813076